Reactions with no subsystem in Phenylobacterium zucineum (part 2 of 2)
Subsystem of Phenylobacterium-zucineum (paromita98/RECONSTRUCTION-OF-GENOME-SCALE-METABOLIC-MODEL), a genome-scale metabolic model of Phenylobacterium zucineum. It holds 206 reactions and 79 genes.

93. ATP phosphohydrolase (polar-amino-acid-importing), EC 3.6.3.21
   H2O [cytosol] + ATP [cytosol] + Glycine [extracellular space] → H+ [cytosol] + ADP [cytosol] + Phosphate [cytosol] + Glycine [cytosol]
   Genes: NC_011144_1_1019369_1020073

94. ATP phosphohydrolase (polar-amino-acid-importing), EC 3.6.3.21
   H2O [cytosol] + ATP [cytosol] + L-Serine [extracellular space] → H+ [cytosol] + ADP [cytosol] + Phosphate [cytosol] + L-Serine [cytosol]
   Genes: NC_011144_1_1657610_1656879

95. ammonia transporter
   H+ [extracellular space] + NH3 [extracellular space] → H+ [cytosol] + NH3 [cytosol]
   Genes: NC_011144_1_1543318_1542125

96. phosphate ABC transporter permease protein
   3 H+ [cytosol] + PPi [cytosol] → 3 H+ [extracellular space] + PPi [extracellular space]
   Genes: NC_011144_1_1871350_1869296

97. rxn11334
   H+ [extracellular space] + Nicotinamide [extracellular space] ⇌ H+ [cytosol] + Nicotinamide [cytosol]
   Genes: NC_011144_1_3527841_3526429

98. transport of lactate [extraorganism-cytosol](secondary symport)
   H+ [extracellular space] + L-Lactate [periplasm] ⇌ H+ [cytosol] + L-Lactate [cytosol]
   Genes: NC_011144_1_3232042_3233664

99. L-lactate reversible transport via proton symport
   H+ [extracellular space] + L-Lactate [extracellular space] ⇌ H+ [cytosol] + L-Lactate [cytosol]
   Genes: NC_011144_1_3232042_3233664

100. L-lactate transport out via proton antiport
   L-Lactate [cytosol] + H+ [extracellular space] → H+ [cytosol] + L-Lactate [extracellular space]
   Genes: NC_011144_1_3232042_3233664

101. transport of fumarate [extraorganism-cytosol](secondary symport)
   H+ [extracellular space] + Fumarate [periplasm] ⇌ H+ [cytosol] + Fumarate [cytosol]
   Genes: NC_011144_1_1165056_1166300

102. Transport of dicarboxylates, extracellular, EC 2.A.56.-.-
   2 H+ [extracellular space] + Fumarate [extracellular space] ⇌ 2 H+ [cytosol] + Fumarate [cytosol]
   Genes: NC_011144_1_1165056_1166300

103. FUMt3
   Fumarate [cytosol] + H+ [extracellular space] → H+ [cytosol] + Fumarate [extracellular space]
   Genes: NC_011144_1_1165056_1166300

104. transport of no3- [extraorganism-cytosol](secondary symport)
   H+ [extracellular space] + Nitrate [periplasm] ⇌ H+ [cytosol] + Nitrate [cytosol]
   Genes: NC_011144_1_742230_744911

105. nitrate transport in via proton symport
   Nitrate [extracellular space] + H+ [extracellular space] ⇌ H+ [cytosol] + Nitrate [cytosol]
   Genes: NC_011144_1_742230_744911

106. NO3t3
   Nitrate [cytosol] + H+ [extracellular space] → H+ [cytosol] + Nitrate [extracellular space]
   Genes: NC_011144_1_742230_744911

107. nitrate-transporting ATPase, EC 3.6.3.26, 7.3.2.e
   H2O [cytosol] + ATP [cytosol] + Nitrate [extracellular space] → H+ [cytosol] + ADP [cytosol] + Phosphate [cytosol] + Nitrate [cytosol]
   Genes: NC_011144_1_1069117_1071741

108. transport of benzoate [periplasm-cytosol](secondary symport) irreversible
   H+ [extracellular space] + Benzoate [extracellular space] ⇌ H+ [cytosol] + Benzoate [cytosol]
   Genes: NC_011144_1_1165056_1166339

109. transport of fe+2 [extraorganism-cytosol](secondary symport)
   H+ [extracellular space] + Fe2+ [periplasm] → H+ [cytosol] + Fe2+ [cytosol]
   Genes: NC_011143_1_319260_317482

110. Transport of Fe2+
   H+ [extracellular space] + Fe2+ [extracellular space] ⇌ H+ [cytosol] + Fe2+ [cytosol]
   Genes: NC_011143_1_319260_317482

111. iron (Fe+2) transport out via proton antiport (periplasm)
   Fe2+ [cytosol] + H+ [extracellular space] → H+ [cytosol] + Fe2+ [extracellular space]
   Genes: NC_011143_1_319260_317482

112. iron (II) transport via ABC system
   H2O [cytosol] + ATP [cytosol] + Fe2+ [extracellular space] → H+ [cytosol] + Fe2+ [cytosol] + ADP [cytosol] + Phosphate [cytosol]
   Genes: NC_011143_1_252231_249802 or NC_011144_1_1388276_1387323 or NC_011144_1_2014575_2012602 or NC_011144_1_209053_210864 or NC_011144_1_2162776_2161064

113. D-Glucosamine transport via proton antiport
   H+ [extracellular space] + GLUM [cytosol] → H+ [cytosol] + GLUM [extracellular space]
   Genes: NC_011144_1_2822586_2821150

114. Glycerol transport via proton symport
   H+ [extracellular space] + Glycerol [extracellular space] → H+ [cytosol] + Glycerol [cytosol]
   Genes: NC_011144_1_2822502_2821150

115. Xylitol transport via proton symport
   H+ [extracellular space] + Xylitol [extracellular space] ⇌ H+ [cytosol] + Xylitol [cytosol]
   Genes: NC_011144_1_2822586_2821150

116. Salicin transport via proton symport
   H+ [extracellular space] + Salicin [extracellular space] ⇌ H+ [cytosol] + Salicin [cytosol]
   Genes: NC_011144_1_2371634_2373679

117. Taurine transport via proton symport
   H+ [extracellular space] + Taurine [extracellular space] ⇌ H+ [cytosol] + Taurine [cytosol]
   Genes: NC_011144_1_3026080_3024779

118. Itaconate transport via proton symport
   2 H+ [extracellular space] + Itaconate [extracellular space] ⇌ 2 H+ [cytosol] + Itaconate [cytosol]
   Genes: NC_011144_1_1165056_1166300

119. Mannitol transport via proton symport
   H+ [extracellular space] + D-Mannitol [extracellular space] ⇌ H+ [cytosol] + D-Mannitol [cytosol]
   Genes: NC_011144_1_2822586_2821150

120. Agmatine transport via proton antiport
   2 H+ [extracellular space] + Agmatine [cytosol] → 2 H+ [cytosol] + Agmatine [extracellular space]
   Genes: NC_011144_1_1048097_1049191

121. Cellobiose transport via proton symport
   H+ [extracellular space] + CELB [extracellular space] ⇌ H+ [cytosol] + CELB [cytosol]
   Genes: NC_011144_1_2822502_2821150

122. NADP transporter
   NADP [cytosol] ⇌ NADP [extracellular space]
   Genes: NC_011144_1_3527814_3526423

123. NADH-Ubiquinone Oxidoreductase (Na+ translocating)
   H+ [cytosol] + NADH [cytosol] + 2 Na+ [cytosol] + Ubiquinone-8 [cytosol] → NAD [cytosol] + 2 Na+ [extracellular space] + Ubiquinol-8 [cytosol]
   Genes: NC_011144_1_1077117_1074019 or NC_011144_1_1165056_1166300 or NC_011144_1_1217017_1220148 or NC_011144_1_1361941_1365096 or NC_011144_1_2175606_2173633 or NC_011144_1_2413366_2416284 or NC_011144_1_2821153_2819870 or NC_011144_1_3026080_3024779 or NC_011144_1_3258716_3257556 or NC_011144_1_405479_408511 or NC_011144_1_742230_744911

124. Arsenite transporter
   H+ [extracellular space] + Arsenate [extracellular space] ⇌ H+ [cytosol] + Arsenate [cytosol]
   Genes: NC_011144_1_1146684_1145656

125. 4-Aminobutyrate transport via ABC system
   H2O [cytosol] + ATP [cytosol] + GABA [extracellular space] → H+ [cytosol] + ADP [cytosol] + Phosphate [cytosol] + GABA [cytosol]
   Genes: NC_011144_1_1388276_1387323

126. D-mannose transport via ABC system
   H2O [cytosol] + ATP [cytosol] + D-Mannose [extracellular space] → H+ [cytosol] + ADP [cytosol] + Phosphate [cytosol] + D-Mannose [cytosol]
   Genes: NC_011144_1_1388270_1387332

127. D-mannitol transport via ABC system
   H2O [cytosol] + ATP [cytosol] + D-Mannitol [extracellular space] → H+ [cytosol] + ADP [cytosol] + Phosphate [cytosol] + D-Mannitol [cytosol]
   Genes: NC_011144_1_1388270_1387332

128. TRANS-RXNAVI-26716.ce
   GTP [cytosol] + H+ [extracellular space] → H+ [cytosol] + GTP [extracellular space]
   Genes: NC_011144_1_2821153_2819870

129. Deoxycholate transporter
   H+ [cytosol] + Deoxycholate [cytosol] ⇌ H+ [extracellular space] + Deoxycholate [extracellular space]
   Genes: NC_011144_1_1077117_1074019 or NC_011144_1_1217017_1220148 or NC_011144_1_1361941_1365096 or NC_011144_1_405479_408511

130. H2Ot5
   H2O [extracellular space] ⇌ H2O [cytosol]

131. CO2 transporter via diffusion
   CO2 [extracellular space] ⇌ CO2 [cytosol]

132. O2 transport via diffusion
   O2 [extracellular space] ⇌ O2 [cytosol]

133. 5-Methylthio-D-ribose transport in/out via proton symport
   H+ [extracellular space] + 5-Methylthio-D-ribose [extracellular space] ⇌ H+ [cytosol] + 5-Methylthio-D-ribose [cytosol]

134. propionate transp or t in via proton symp or t, EC 2.A.20.-.-
   H+ [extracellular space] + Propionate [extracellular space] ⇌ H+ [cytosol] + Propionate [cytosol]

135. Urea transport via facilitate diffusion
   Urea [extracellular space] ⇌ Urea [cytosol]

136. (R)-Propane-1,2-diol transport via diffusion (extracellular to periplasm)
   (R)-1,2-Propanediol [cytosol] ⇌ (R)-1,2-Propanediol [extracellular space]

137. (S)-Propane-1,2-diol transport via diffusion (extracellular to periplasm)
   1,2-Propanediol [cytosol] ⇌ 1,2-Propanediol [extracellular space]

138. acetaldehyde transport via diffusion (extracellular to periplasm)
   Acetaldehyde [cytosol] ⇌ Acetaldehyde [extracellular space]

139. Cyanide transport via diffusion (extracellular to periplasm)
   HCN [cytosol] ⇌ HCN [extracellular space]

140. Dimethyl sulfoxide transport via diffusion (extracellular to periplasm)
   DMSO [cytosol] ⇌ DMSO [extracellular space]

141. Dimethyl sulfide transport via diffusion (extracellular to periplasm)
   Methyl sulfide [cytosol] ⇌ Methyl sulfide [extracellular space]

142. ethanol transport via diffusion (extracellular to periplasm)
   Ethanol [cytosol] ⇌ Ethanol [extracellular space]

143. formaldehyde transport via diffusion (extracellular to periplasm)
   Formaldehyde [cytosol] ⇌ Formaldehyde [extracellular space]

144. Glyceraldehyde transport via diffusion (extracellular to periplasm)
   D-Glyceraldehyde [cytosol] ⇌ D-Glyceraldehyde [extracellular space]

145. hydrogen peroxide transport via diffusion (external)
   H2O2 [cytosol] ⇌ H2O2 [extracellular space]

146. h2s transport (periplasm)
   H+ [cytosol] + H2S [cytosol] ⇌ H+ [extracellular space] + H2S [extracellular space]

147. hydrogen transport via diffusion (extracellular to periplasm)
   H2 [cytosol] ⇌ H2 [extracellular space]

148. Indole transport via diffusion (extracellular to periplasm)
   indol [cytosol] ⇌ indol [extracellular space]

149. molybdate transport via diffusion (extracellular to periplasm)
   Molybdate [cytosol] ⇌ Molybdate [extracellular space]

150. nitrious oxide transport via diffusion (extracellular to periplasm)
   Nitrous oxide [cytosol] ⇌ Nitrous oxide [extracellular space]

151. nitric oxide transport via diffusion (extracellular to periplasm)
   NO [cytosol] ⇌ NO [extracellular space]

152. propanal transport via diffusion (extracellular to periplasm)
   Propanal [cytosol] ⇌ Propanal [extracellular space]

153. Trimethylamine N-oxide transport via diffusion (extracellular to periplasm)
   (CH3)3NO [cytosol] ⇌ (CH3)3NO [extracellular space]

154. Methanethiol Transport
   MTTL [extracellular space] ⇌ MTTL [cytosol]

155. Methane Transport
   Methane [extracellular space] ⇌ Methane [cytosol]

156. CO transporter via diffusion
   H+ [extracellular space] + CO [cytosol] ⇌ H+ [cytosol] + CO [extracellular space]

157. Methanol diffusion
   Methanol [extracellular space] ⇌ Methanol [cytosol]

158. Nitrogen exchange, diffusion
   N2 [extracellular space] ⇌ N2 [cytosol]

159. Ex16
   hn [extracellular space] ⇌ hn [cytosol]

160. TrnRxn_cpd03662
   n-Butanol [cytosol] ⇌ n-Butanol [extracellular space]

161. Acetone diffusion
   Acetone [cytosol] ⇌ Acetone [extracellular space]

162. rxn90023_c0
   1,3-Propanediol [cytosol] ⇌ 1,3-Propanediol [extracellular space]

163. Butyrate transport via proton symport, reversible
   H+ [extracellular space] + Butyrate [extracellular space] ⇌ H+ [cytosol] + Butyrate [cytosol]

164. Indole-3-Propionate transport
   H+ [cytosol] + 3-(1H-indol-3-yl)propanoate [cytosol] ⇌ H+ [extracellular space] + 3-(1H-indol-3-yl)propanoate [extracellular space]

165. 3-phenylpropionate transport via proton symport, reversible (periplasm)
   H+ [extracellular space] + Phenylpropanoate [extracellular space] ⇌ H+ [cytosol] + Phenylpropanoate [cytosol]

166. Phloretate-transport
   H+ [cytosol] + Phloretate [cytosol] ⇌ H+ [extracellular space] + Phloretate [extracellular space]

167. Heme transport via ABC system
   H2O [cytosol] + ATP [cytosol] + Heme [extracellular space] → H+ [cytosol] + ADP [cytosol] + Phosphate [cytosol] + Heme [cytosol]
   Genes: NC_011144_1_2162776_2161064

168. heme-transporting ATPase, EC 3.6.3.41
   H2O [cytosol] + ATP [cytosol] + Heme [cytosol] → H+ [cytosol] + ADP [cytosol] + Phosphate [cytosol] + Heme [extracellular space]
   Genes: NC_011144_1_2162776_2161064

169. zinc transport via ABC system, EC 3.A.1.15.-, 7.2.2.s
   H2O [cytosol] + ATP [cytosol] + Zn2+ [extracellular space] → H+ [cytosol] + ADP [cytosol] + Phosphate [cytosol] + Zn2+ [cytosol]
   Genes: NC_011143_1_252231_249802 or NC_011143_1_287765_289579 or NC_011144_1_1187991_1190270 or NC_011144_1_3726556_3724688

170. Zn2+-exporting ATPase, EC 3.6.3.5, 7.2.2.j
   H2O [cytosol] + ATP [cytosol] + Zn2+ [cytosol] → H+ [cytosol] + ADP [cytosol] + Phosphate [cytosol] + Zn2+ [extracellular space]
   Genes: NC_011143_1_252231_249802 or NC_011143_1_287765_289579 or NC_011144_1_1187991_1190270 or NC_011144_1_3726556_3724688

171. zinc (Zn+2) transport out via proton antiport (periplasm)
   Zn2+ [cytosol] + 2 H+ [extracellular space] ⇌ 2 H+ [cytosol] + Zn2+ [extracellular space]
   Genes: NC_011143_1_282401_285592 or NC_011143_1_300096_303275 or NC_011143_1_307652_308551 or NC_011144_1_1077117_1074019 or NC_011144_1_1217017_1220148 or NC_011144_1_1361941_1365096 or NC_011144_1_1624156_1627242 or NC_011144_1_1637158_1640295

172. ATP phosphohydrolase (polar-amino-acid-importing), EC 3.6.3.21, 3.A.1.3.-
   H2O [cytosol] + ATP [cytosol] + L-Arginine [extracellular space] → H+ [cytosol] + ADP [cytosol] + Phosphate [cytosol] + L-Arginine [cytosol]
   Genes: NC_011144_1_1657610_1656879 or NC_011144_1_2230886_2230164

173. Arginine symporter
   L-Arginine [extracellular space] + H+ [extracellular space] ⇌ H+ [cytosol] + L-Arginine [cytosol]
   Genes: NC_011144_1_1048097_1049191

174. L-arginine transport out via proton antiport (cytoplasm to periplasm)
   L-Arginine [cytosol] + H+ [extracellular space] → H+ [cytosol] + L-Arginine [extracellular space]
   Genes: NC_011144_1_1048097_1049191

175. Cobalt-ABC transport
   H2O [cytosol] + ATP [cytosol] + Co2+ [extracellular space] → H+ [cytosol] + ADP [cytosol] + Phosphate [cytosol] + Co2+ [cytosol]
   Genes: NC_011143_1_287765_289579 or NC_011144_1_2162794_2161013

176. Cobalt (Co+2) ABC transporter (periplasm)
   H2O [cytosol] + ATP [cytosol] + Co2+ [cytosol] → H+ [cytosol] + ADP [cytosol] + Phosphate [cytosol] + Co2+ [extracellular space]
   Genes: NC_011143_1_287765_289579 or NC_011144_1_2162794_2161013

177. cobalt (Co+2) transport out via proton antiport (periplasm)
   Co2+ [cytosol] + 2 H+ [extracellular space] ⇌ 2 H+ [cytosol] + Co2+ [extracellular space]
   Genes: NC_011143_1_282401_285592 or NC_011143_1_300096_303275 or NC_011143_1_307652_308551 or NC_011144_1_1624156_1627251 or NC_011144_1_1637107_1640286

178. L-arabinose transport via ABC system
   H2O [cytosol] + ATP [cytosol] + L-Arabinose [extracellular space] → H+ [cytosol] + ADP [cytosol] + Phosphate [cytosol] + L-Arabinose [cytosol]
   Genes: NC_011144_1_1388270_1387332

179. L-arabinose transport via proton symport
   L-Arabinose [extracellular space] + H+ [extracellular space] ⇌ H+ [cytosol] + L-Arabinose [cytosol]
   Genes: NC_011144_1_2822502_2821150 or NC_011144_1_3407268_3408569

180. L-arabinose transport via proton antiport (periplasm)
   L-Arabinose [cytosol] + H+ [extracellular space] → H+ [cytosol] + L-Arabinose [extracellular space]
   Genes: NC_011144_1_2822502_2821150 or NC_011144_1_3407268_3408569

181. nickel transport via ABC system, EC 3.6.3.24, 7.2.2.i
   H2O [cytosol] + ATP [cytosol] + Ni2+ [extracellular space] → H+ [cytosol] + ADP [cytosol] + Phosphate [cytosol] + Ni2+ [cytosol]
   Genes: NC_011143_1_144043_141617 or NC_011143_1_287765_289579 or NC_011144_1_2162794_2161013

182. Nickle (Ni+2) ABC transporter (periplasm)
   H2O [cytosol] + ATP [cytosol] + Ni2+ [cytosol] → H+ [cytosol] + ADP [cytosol] + Phosphate [cytosol] + Ni2+ [extracellular space]
   Genes: NC_011143_1_144043_141617 or NC_011143_1_287765_289579 or NC_011144_1_2162794_2161013

183. nickle (Ni+2) transport out via proton antiport (periplasm)
   Ni2+ [cytosol] + 2 H+ [extracellular space] ⇌ 2 H+ [cytosol] + Ni2+ [extracellular space]
   Genes: NC_011143_1_282401_285592 or NC_011143_1_300096_303275 or NC_011143_1_307652_308551 or NC_011144_1_1624156_1627251 or NC_011144_1_1637107_1640286

184. ATP phosphohydrolase (polar-amino-acid-importing), EC 3.6.3.21
   H2O [cytosol] + ATP [cytosol] + L-Cysteine [extracellular space] → H+ [cytosol] + ADP [cytosol] + Phosphate [cytosol] + L-Cysteine [cytosol]
   Genes: NC_011144_1_2230886_2230164

185. L-cysteine export via ABC system (cytoplasm to periplasm)
   H2O [cytosol] + ATP [cytosol] + L-Cysteine [cytosol] → H+ [cytosol] + ADP [cytosol] + Phosphate [cytosol] + L-Cysteine [extracellular space]
   Genes: NC_011144_1_2230886_2230164

186. L-cysteine reversible transport via proton symport
   H+ [extracellular space] + L-Cysteine [extracellular space] ⇌ H+ [cytosol] + L-Cysteine [cytosol]
   Genes: NC_011144_1_1077117_1074019 or NC_011144_1_2821153_2819870

187. calcium efflux  via ABC system, EC 3.6.3.-, 3.6.3.8, 7.2.2.h
   H2O [cytosol] + ATP [cytosol] + Ca2+ [cytosol] → H+ [cytosol] + ADP [cytosol] + Phosphate [cytosol] + Ca2+ [extracellular space]
   Genes: NC_011143_1_143959_141386 or NC_011143_1_287765_289579 or NC_011144_1_470002_472077 or NC_011144_1_950627_948621

188. calcium transport via ABC system, EC 3.6.3.-
   H2O [cytosol] + ATP [cytosol] + Ca2+ [extracellular space] → H+ [cytosol] + ADP [cytosol] + Phosphate [cytosol] + Ca2+ [cytosol]
   Genes: NC_011143_1_143959_141386 or NC_011143_1_287765_289579 or NC_011144_1_470002_472077 or NC_011144_1_950627_948621

189. Cadmium-translocating P-type ATPase, EC 3.6.3.3, 3.6.3.46, 3.A.3.-.-
   H2O [cytosol] + ATP [cytosol] + Cd2+ [cytosol] → H+ [cytosol] + ADP [cytosol] + Phosphate [cytosol] + Cd2+ [extracellular space]
   Genes: NC_011143_1_143692_141377 or NC_011143_1_252231_249802 or NC_011143_1_287063_289585 or NC_011144_1_1187991_1190270

190. cadmium (Cd+2) transport out via proton antiport (periplasm)
   H+ [extracellular space] + Cd2+ [cytosol] ⇌ H+ [cytosol] + Cd2+ [extracellular space]
   Genes: NC_011143_1_282401_285592 or NC_011143_1_300096_303275 or NC_011143_1_307652_308551 or NC_011144_1_1637158_1640295

191. cadmium transport in via ABC system
   H2O [cytosol] + ATP [cytosol] + Cd2+ [extracellular space] → H+ [cytosol] + ADP [cytosol] + Phosphate [cytosol] + Cd2+ [cytosol]
   Genes: NC_011143_1_143692_141377 or NC_011143_1_252231_249802 or NC_011143_1_287063_289585 or NC_011144_1_1187991_1190270

192. chromate transport out via proton antiport, EC 2.A.51.-.-
   H+ [extracellular space] + chromate [cytosol] → H+ [cytosol] + chromate [extracellular space]
   Genes: NC_011144_1_935650_934568

193. chromate transport in/out via proton symport
   H+ [extracellular space] + chromate [extracellular space] ⇌ H+ [cytosol] + chromate [cytosol]
   Genes: NC_011144_1_935650_934568

194. Copper-transporting ATPase, EC 3.6.3.-, 3.6.3.4, 3.A.3.-.-
   H2O [cytosol] + ATP [cytosol] + Cu2+ [cytosol] → H+ [cytosol] + ADP [cytosol] + Phosphate [cytosol] + Cu2+ [extracellular space]
   Genes: NC_011143_1_166943_164946 or NC_011143_1_252231_249802 or NC_011143_1_287765_289579 or NC_011144_1_1187991_1190270 or NC_011144_1_1205721_1202176 or NC_011144_1_1671733_1669280 or NC_011144_1_3221687_3219561

195. copper transport out via proton antiport
   H+ [extracellular space] + Cu2+ [cytosol] ⇌ H+ [cytosol] + Cu2+ [extracellular space]
   Genes: NC_011143_1_264767_261678 or NC_011143_1_300096_303275 or NC_011143_1_307652_308551 or NC_011144_1_1077117_1074019 or NC_011144_1_1217017_1220148 or NC_011144_1_1361941_1365096 or NC_011144_1_1637107_1640286

196. Copper transport via ABC system
   H2O [cytosol] + ATP [cytosol] + Cu2+ [extracellular space] → H+ [cytosol] + ADP [cytosol] + Phosphate [cytosol] + Cu2+ [cytosol]
   Genes: NC_011143_1_166943_164946 or NC_011143_1_252231_249802 or NC_011143_1_287765_289579 or NC_011144_1_1187991_1190270 or NC_011144_1_1205721_1202176 or NC_011144_1_1671733_1669280 or NC_011144_1_3221687_3219561

197. formate transport in via proton symport
   H+ [extracellular space] + Formate [extracellular space] ⇌ H+ [cytosol] + Formate [cytosol]
   Genes: NC_011144_1_1069117_1071741

198. formate transport out via proton antiport
   Formate [cytosol] + H+ [extracellular space] → H+ [cytosol] + Formate [extracellular space]
   Genes: NC_011144_1_1069117_1071741

199. oxalate formate antiporter
   Formate [cytosol] + H+ [extracellular space] + Oxalate [extracellular space] ⇌ H+ [cytosol] + Oxalate [cytosol] + Formate [extracellular space]
   Genes: NC_011144_1_1069117_1071741

200. nitrite transport in via proton symport, reversible
   H+ [extracellular space] + Nitrite [extracellular space] ⇌ H+ [cytosol] + Nitrite [cytosol]
   Genes: NC_011144_1_1065114_1066316 or NC_011144_1_742230_744911

201. nitrite transport out via proton antiport
   Nitrite [cytosol] + H+ [extracellular space] → H+ [cytosol] + Nitrite [extracellular space]
   Genes: NC_011144_1_1065114_1066316 or NC_011144_1_742230_744911

202. Transport of succinate, extracellular, EC 2.A.56.-.-
   2 H+ [extracellular space] + Succinate [extracellular space] ⇌ 2 H+ [cytosol] + Succinate [cytosol]
   Genes: NC_011144_1_1165056_1166339

203. succinate transport out via proton antiport (periplasm)
   Succinate [cytosol] + H+ [extracellular space] → H+ [cytosol] + Succinate [extracellular space]
   Genes: NC_011144_1_1165056_1166339

204. Succinate transport via ABC system
   H2O [cytosol] + ATP [cytosol] + Succinate [extracellular space] → H+ [cytosol] + ADP [cytosol] + Phosphate [cytosol] + Succinate [cytosol]
   Genes: NC_011144_1_209053_210864

205. Lactose transport via proton aniport (periplasm)
   H+ [extracellular space] + LACT [cytosol] → H+ [cytosol] + LACT [extracellular space]
   Genes: NC_011144_1_2822502_2821150

206. Lactose transport via proton symport (periplasm)
   H+ [extracellular space] + LACT [extracellular space] ⇌ H+ [cytosol] + LACT [cytosol]
   Genes: NC_011144_1_2822502_2821150